N-Glycan biosynthesis in Kluyveromyces marxianus
Subsystem of The Consensus Genome-Scale Metabolic Model of Kluyveromyces marxianus (LabFisUFV/KmarxianusEthanol), a genome-scale metabolic model of Kluyveromyces marxianus. It holds 32 reactions and 20 genes.

- CTP + dolichol -> CDP + dolichyl phosphate + H+ in the cytoplasm. CTP:dolichol O-phosphotransferase (EC 2.7.1.108), encoded by SEC59 [KLMA_60419].
- dolichyl phosphate + UDP-D-glucose -> dolichyl beta-D-glucosyl phosphate + UDP in the cytoplasm. UDPglucose:dolichyl-phosphate beta-D-glucosyltransferase (EC 2.4.1.117), encoded by ALG5 [KLMA_70223].
- dolichyl phosphate + GDP-alpha-D-mannose -> dolichyl D-mannosyl phosphate + GDP in the cytoplasm. GDPmannose:dolichyl-phosphate O-beta-D-mannosyltransferase (EC 2.4.1.83), encoded by DPM1 [KLMA_40471].
- dolichyl phosphate + UDP-N-acetyl-alpha-D-glucosamine <-> G00001 + UMP in the cytoplasm. UDP-N-acetyl-D-glucosamine:dolichyl-phosphate N-acetyl-D-glucosamine phosphotransferase (EC 2.7.8.15), encoded by ALG7 [KLMA_20405].
- G00001 + G10610 <-> G00002 + G10619 in the cytoplasm. G00001[c]+G10610[c]<=>G00002[c]+G10619[c] (EC 2.4.1.141), encoded by ALG14 [KLMA_40126] and ALG13 [KLMA_50144].
- G00002 + G10614 <-> G00003 + G10620 in the cytoplasm. G00002[c]+G10614[c]<=>G00003[c]+G10620[c] (EC 2.4.1.142), encoded by ALG1 [KLMA_80292].
- G00003 + G10614 <-> G00004 + G10620 in the cytoplasm. G00003[c]+G10614[c]<=>G00004[c]+G10620[c] (EC 2.4.1.132), encoded by ALG2 [KLMA_40539].
- G00004 + G10614 <-> G00005 + G10620 in the cytoplasm. G00004[c]+G10614[c]<=>G00005[c]+G10620[c] (EC 2.4.1.-), encoded by ALG2 [KLMA_40539].
- G00005 + G10614 <-> G10526 + G10620 in the cytoplasm. GDP-mannose:glycolipid 1,2-alpha-D-mannosyltransferase (EC 2.4.1.131), encoded by ALG11 [KLMA_80151].
- G10526 + G10614 <-> G00006 + G10620 in the cytoplasm. GDP-mannose:glycolipid 1,2-alpha-D-mannosyltransferase (EC 2.4.1.131), encoded by ALG11 [KLMA_80151].
- G00006 + G10617 <-> G10595 + G10622 in the cytoplasm. G00006[c]+G10617[c]<=>G10595[c]+G10622[c] (EC 2.4.1.258), encoded by ALG3 [KLMA_80379].
- G10595 + G10617 <-> G10596 + G10622 in the cytoplasm. G10595[c]+G10617[c]<=>G10596[c]+G10622[c] (EC 2.4.1.259), encoded by ALG9 [KLMA_50609].
- G10596 + G10617 <-> G10597 + G10622 in the cytoplasm. G10596[c]+G10617[c]<=>G10597[c]+G10622[c] (EC 2.4.1.260), encoded by ALG12 [KLMA_70199].
- G10597 + G10617 <-> G00007 + G10622 in the cytoplasm. G10597[c]+G10617[c]<=>G00007[c]+G10622[c] (EC 2.4.1.261), encoded by ALG9 [KLMA_50609].
- G00007 + G10618 <-> G10598 + G10622 in the cytoplasm. G00007[c]+G10618[c]<=>G10598[c]+G10622[c] (EC 2.4.1.-), encoded by ALG6 [KLMA_80037].
- G10598 + G10618 <-> G10599 + G10622 in the cytoplasm. G10598[c]+G10618[c]<=>G10599[c]+G10622[c] (EC 2.4.1.-), encoded by ALG8 [KLMA_30269].
- G10599 + G10618 <-> G00008 + G10622 in the cytoplasm. G10599[c]+G10618[c]<=>G00008[c]+G10622[c] (EC 2.4.1.-), encoded by ALG10 [KLMA_60055].
- G00008 + protein asparagine <-> dolichyl diphosphate + G00009 in the cytoplasm. G00008[c]+protein asparagine[c]<=>dolichyl diphosphate[c]+G00009[c] (EC 2.4.1.119), encoded by STT3 [KLMA_30378].
- dolichyl diphosphate + H2O -> dolichyl phosphate + H+ + phosphate in the cytoplasm. Dolichyl-diphosphate phosphohydrolase (EC 3.6.1.43), encoded by CAX4 [KLMA_50192].
- G00009 + H2O <-> D-glucose + G00171 in the cytoplasm. G00009[c]+H2O[c]<=>D-glucose[c]+G00171[c] (EC 3.2.1.106), encoded by CWH41 [KLMA_20048].
- G00010 + H2O <-> D-glucose + G00011 in the cytoplasm. G00010[c]+H2O[c]<=>D-glucose[c]+G00011[c] (EC 3.2.1.84), encoded by ROT2 [KLMA_20272].
- G00011 + 4 H2O <-> 4 D-mannose + G00012 in the cytoplasm. G00011[c]+4 H2O[c]<=>4 D-mannose[c]+G00012[c] (EC 3.2.1.113), encoded by MNS1 [KLMA_40509].
- CTP + dolichol -> CDP + dolichyl phosphate + H+ in the endoplasmic Reticulum. CTP:dolichol O-phosphotransferase (EC 2.7.1.108), encoded by SEC59 [KLMA_60419].
- dolichyl phosphate + UDP-D-glucose -> dolichyl beta-D-glucosyl phosphate + UDP in the endoplasmic Reticulum. UDPglucose:dolichyl-phosphate beta-D-glucosyltransferase (EC 2.4.1.117), encoded by ALG5 [KLMA_70223].
- G00171 + H2O <-> D-glucose + G00010 in the endoplasmic Reticulum. G00171[r]+H2O[r]<=>D-glucose[r]+G00010[r] (EC 3.2.1.84), encoded by ROT2 [KLMA_20272].
- G00006 + G10617 <-> G10595 + G10622 in the endoplasmic Reticulum. G00006[r]+G10617[r]<=>G10595[r]+G10622[r] (EC 2.4.1.258), encoded by ALG3 [KLMA_80379].
- G10595 + G10617 <-> G10596 + G10622 in the endoplasmic Reticulum. G10595[r]+G10617[r]<=>G10596[r]+G10622[r] (EC 2.4.1.259), encoded by ALG9 [KLMA_50609].
- G10596 + G10617 <-> G10597 + G10622 in the endoplasmic Reticulum. G10596[r]+G10617[r]<=>G10597[r]+G10622[r] (EC 2.4.1.260), encoded by ALG12 [KLMA_70199].
- G10597 + G10617 <-> G00007 + G10622 in the endoplasmic Reticulum. G10597[r]+G10617[r]<=>G00007[r]+G10622[r] (EC 2.4.1.261), encoded by ALG9 [KLMA_50609].
- G10598 + G10618 <-> G10599 + G10622 in the endoplasmic Reticulum. G10598[r]+G10618[r]<=>G10599[r]+G10622[r] (EC 2.4.1.-), encoded by ALG8 [KLMA_30269].
- G10599 + G10618 <-> G00008 + G10622 in the endoplasmic Reticulum. G10599[r]+G10618[r]<=>G00008[r]+G10622[r] (EC 2.4.1.-), encoded by ALG10 [KLMA_60055].
- G00008 + protein asparagine <-> dolichyl diphosphate + G00009 in the endoplasmic Reticulum. G00008[r]+protein asparagine[r]<=>dolichyl diphosphate[r]+G00009[r] (EC 2.4.1.119), encoded by STT3 [KLMA_30378].